One subsystem of AGORA2 Salmonella enterica subsp enterica serovar Choleraesuis str, a genome-scale metabolic model of Salmonella enterica subsp enterica serovar Choleraesuis str, version 2.01: 12 reactions and 18 genes.

1. Alanine Racemase, EC 5.1.1.1
   L-alanine <=> D-alanine  (cytosol)
   Genes: 321314.9.2214.peg or 321314.9.4748.peg

2. D-alanine--D-alanine ligase (EC 6.3.2.4)
   2 D-alanine + ATP => ADP + D-Alanyl-D-alanine + H+ + phosphate  (cytosol)

3. D-Amino acid dehydrogenase, EC 1.4.99.1
   D-alanine + FAD + H2O => FADH2 + Ammonium + Pyruvate  (cytosol)
   Genes: WP_023237234.1 or SEEC0708_RS10165

4. N-Acetyl-L-Aspartate Amidohydrolase, EC 3.5.1.15
   N-acetyl-L-aspartate(2-) + H2O => Acetate + L-aspartate  (cytosol)
   Genes: SEEC0708_RS12715

5. Argininosuccinate Synthase, EC 6.3.4.5
   L-aspartate + ATP + L-citrulline => AMP + N(omega)-(L-Arginino)succinate + H+ + Diphosphate  (cytosol)
   Genes: 321314.9.3774_23.peg

6. Argininosuccinate Lyase, EC 4.3.2.1
   N(omega)-(L-Arginino)succinate <=> L-arginine + Fumarate  (cytosol)
   Genes: 321314.9.1551_25.peg or 321314.9.4628_26.peg

7. Asparagine Synthase (Glutamine-Hydrolysing), EC 6.3.5.4
   L-aspartate + ATP + L-glutamine + H2O => AMP + L-asparagine + L-glutamate + H+ + Diphosphate  (cytosol)
   Genes: 321314.9.1015_11.peg

8. L Aspartate ammonia ligase ADP forming
   L-aspartate + ATP + Ammonium <=> ADP + L-asparagine + H+ + phosphate  (cytosol)
   Genes: SEEC0708_RS03540 or WP_000442833.1

9. L-Asparagine Amidohydrolase / Cyanoamino Acid Metabolism / Nitrogen Metabolism Ec:3.5.1.1 Ec:3.5.1.38
   L-asparagine + H2O => L-aspartate + Ammonium  (cytosol)
   Genes: 321314.9.1686_16.peg or 321314.9.3580_15.peg or 321314.9.4092_15.peg

10. asparagine synthetase, EC 6.3.1.1
   L-aspartate + ATP + Ammonium => AMP + L-asparagine + H+ + Diphosphate  (cytosol)
   Genes: 321314.9.4382.peg

11. L-aspartase, EC 4.3.1.1
   L-aspartate => Fumarate + Ammonium  (cytosol)
   Genes: SEEC0708_RS20800 or WP_000069440.1

12. Aspartate Transaminase, EC 2.6.1.1
   2-Oxoglutarate + L-aspartate <=> L-glutamate + Oxaloacetate  (cytosol)
   Genes: 321314.9.1297.peg

Subsystem: Alanine and aspartate metabolism